AGORA2 Escherichia coli UM146: Ascorbate and aldarate metabolism
Organism: Escherichia coli UM146
6 reactions and 6 genes.

reaction | equation | compartment | EC | gene rule | PMID
L-ascorbate 6-phosphate lactonase | L-ascorbate-6-phosphate + Water -> 3-keto-L-gulonate-6-phosphate + proton | cytosol | 3.1.1.- | UM146_RS21990 | -
galactarate dehydratase | D-Galactarate -> 5-Dehydro-4-deoxy-D-glucarate + Water | cytosol | 4.2.1.42 | UM146_RS12870 or UM146_RS00750 or UM146_RS12865 | -
5-dehydro-4-deoxyglucarate aldolase | 5-Dehydro-4-deoxy-D-glucarate -> 2-Hydroxy-3-oxopropanoate + Pyruvate | cytosol | 4.1.2.20 | UM146_RS00760 | -
2-dehydro-3-deoxyglucarate aldolase (EC 4.1.2.20) | 2-Hydroxy-3-oxopropanoate + Pyruvate <-> 2-Dehydro-3-deoxy-D-glucarate | cytosol | 4.1.2.20 | UM146_RS00760 | -
glucarate dehydratase | D-glucarate(2-) -> 5-Dehydro-4-deoxy-D-glucarate + Water | cytosol | 4.2.1.40 | UM146_RS02730 | -
D-glucarate hydro-lyase | D-glucarate(2-) -> 2-Dehydro-3-deoxy-D-glucarate + Water | cytosol | 4.2.1.40 | UM146_RS02730 | -

Genes: UM146_RS00760, UM146_RS21990, UM146_RS12870, UM146_RS00750, UM146_RS12865, UM146_RS02730